Citrate cycle (TCA cycle) - Alteromonas mediterranea U7
KEGG pathway amae00020
Organism: Alteromonas mediterranea U7 (Prokaryotes > Bacteria > other Gammaproteobacteria > Alteromonas)
Genes are placed on KEGG's reference pathway by orthology. The organism may not use every step.
Class: Metabolism > Carbohydrate metabolism

Citrate cycle (TCA cycle, Krebs cycle) (module M00009, complete in this genome):
1. Acetyl-CoA + Oxaloacetate <=> Citrate. Citrate + CoA <=> Acetyl-CoA + H2O + Oxaloacetate (R00351, EC 2.3.3.1). Catalysed by citrate synthase: I876_09480.
2. Citrate <=> Isocitrate. Citrate <=> cis-Aconitate + H2O (R01325, EC 4.2.1.3). Catalysed by aconitate hydratase: I876_02140; aconitate hydratase 2 / 2-methylisocitrate dehydratase: I876_03730, I876_03760. Then: Isocitrate <=> cis-Aconitate + H2O (R01900, EC 4.2.1.3). Catalysed by aconitate hydratase: I876_02140; aconitate hydratase 2 / 2-methylisocitrate dehydratase: I876_03730, I876_03760. Alternatively: Citrate <=> Isocitrate (R01324, EC 4.2.1.3). Catalysed by aconitate hydratase: I876_02140; aconitate hydratase 2 / 2-methylisocitrate dehydratase: I876_03730, I876_03760.
3. Isocitrate => 2-Oxoglutarate. Isocitrate + NADP+ <=> Oxalosuccinate + NADPH + H+ (R01899, EC 1.1.1.42). Catalysed by isocitrate dehydrogenase: I876_08820. Then: Oxalosuccinate <=> 2-Oxoglutarate + CO2 (R00268, EC 1.1.1.42). Catalysed by isocitrate dehydrogenase: I876_08820. Alternatively: Isocitrate + NADP+ <=> 2-Oxoglutarate + CO2 + NADPH + H+ (R00267, EC 1.1.1.42). Catalysed by isocitrate dehydrogenase: I876_08820. Alternatively: Isocitrate + NAD+ <=> 2-Oxoglutarate + CO2 + NADH + H+ (R00709, EC 1.1.1.41). Catalysed by isocitrate dehydrogenase (NAD+): I876_04715.
4. 2-Oxoglutarate + Enzyme N6-(lipoyl)lysine => [Dihydrolipoyllysine-residue succinyltransferase] S-succinyldihydrolipoyllysine. 2-Oxoglutarate + Thiamin diphosphate <=> 3-Carboxy-1-hydroxypropyl-ThPP + CO2 (R00621, EC 1.2.4.2). Catalysed by 2-oxoglutarate dehydrogenase E1 component: sucA (I876_09505). Then: 3-Carboxy-1-hydroxypropyl-ThPP + Enzyme N6-(lipoyl)lysine <=> [Dihydrolipoyllysine-residue succinyltransferase] S-succinyldihydrolipoyllysine + Thiamin diphosphate (R03316, EC 1.2.4.2). Catalysed by 2-oxoglutarate dehydrogenase E1 component: sucA. Alternatively: 2-Oxoglutarate + Enzyme N6-(lipoyl)lysine <=> [Dihydrolipoyllysine-residue succinyltransferase] S-succinyldihydrolipoyllysine + CO2 (R01700, EC 1.2.4.2). Catalysed by 2-oxoglutarate dehydrogenase E1 component: sucA.
5. [Dihydrolipoyllysine-residue succinyltransferase] S-succinyldihydrolipoyllysine <=> Succinyl-CoA + Enzyme N6-(dihydrolipoyl)lysine. Succinyl-CoA + Enzyme N6-(dihydrolipoyl)lysine <=> CoA + [Dihydrolipoyllysine-residue succinyltransferase] S-succinyldihydrolipoyllysine (R02570, EC 2.3.1.61). Catalysed by 2-oxoglutarate dehydrogenase E2 component (dihydrolipoamide succinyltransferase): I876_09510.
6. Enzyme N6-(dihydrolipoyl)lysine <=> Enzyme N6-(lipoyl)lysine. Enzyme N6-(dihydrolipoyl)lysine + NAD+ <=> Enzyme N6-(lipoyl)lysine + NADH + H+ (R07618, EC 1.8.1.4). Catalysed by dihydrolipoyl dehydrogenase: I876_14575.
7. Succinyl-CoA <=> Succinate. ATP + Succinate + CoA <=> ADP + Orthophosphate + Succinyl-CoA (R00405, EC 6.2.1.5). Catalysed by succinyl-CoA synthetase alpha subunit: I876_09520; succinyl-CoA synthetase beta subunit: I876_09515.
8. Succinate <=> Fumarate. Quinone + Succinate <=> Hydroquinone + Fumarate (R02164, EC 1.3.5.1). Catalysed by succinate dehydrogenase flavoprotein subunit: sdhA (I876_09495); succinate dehydrogenase iron-sulfur subunit: I876_09500; succinate dehydrogenase cytochrome b subunit: I876_09485; succinate dehydrogenase membrane anchor subunit: I876_09490.
9. Fumarate <=> (S)-Malate. (S)-Malate <=> Fumarate + H2O (R01082, EC 4.2.1.2). Catalysed by fumarate hydratase, class I: I876_10075; fumarate hydratase, class II: I876_15435.
10. (S)-Malate <=> Oxaloacetate. (S)-Malate + NAD+ <=> Oxaloacetate + NADH + H+ (R00342, EC 1.1.1.37). Catalysed by malate dehydrogenase: I876_16745.

Pyruvate oxidation, pyruvate => acetyl-CoA (module M00307, complete in this genome):
1. Pyruvate + Thiamin diphosphate => 2-(alpha-Hydroxyethyl)thiamine diphosphate. Pyruvate + Thiamin diphosphate <=> 2-(alpha-Hydroxyethyl)thiamine diphosphate + CO2 (R00014, EC 1.2.4.1). Catalysed by pyruvate dehydrogenase E1 component: aceE (I876_14585).
2. 2-(alpha-Hydroxyethyl)thiamine diphosphate + Enzyme N6-(lipoyl)lysine <=> [Dihydrolipoyllysine-residue acetyltransferase] S-acetyldihydrolipoyllysine + Thiamin diphosphate (R03270, EC 1.2.4.1). Catalysed by pyruvate dehydrogenase E1 component: aceE.
3. [Dihydrolipoyllysine-residue acetyltransferase] S-acetyldihydrolipoyllysine <=> Acetyl-CoA + Enzyme N6-(dihydrolipoyl)lysine. Acetyl-CoA + Enzyme N6-(dihydrolipoyl)lysine <=> CoA + [Dihydrolipoyllysine-residue acetyltransferase] S-acetyldihydrolipoyllysine (R02569, EC 2.3.1.12). Catalysed by pyruvate dehydrogenase E2 component (dihydrolipoyllysine-residue acetyltransferase): I876_14580.
  Alternative to steps 1-3: Pyruvate => Acetyl-CoA. Pyruvate + CoA + NAD+ <=> Acetyl-CoA + CO2 + NADH + H+ (R00209, EC 1.2.1.104). Catalysed by pyruvate dehydrogenase E1 component: aceE; dihydrolipoyl dehydrogenase: I876_14575; pyruvate dehydrogenase E2 component (dihydrolipoyllysine-residue acetyltransferase): I876_14580.
4. Enzyme N6-(dihydrolipoyl)lysine <=> Enzyme N6-(lipoyl)lysine. Reaction R07618 (I876_14575), as in step 6 of module M00009.

Further reactions:
  Oxaloacetate => Phosphoenolpyruvate. ATP + Oxaloacetate <=> ADP + Phosphoenolpyruvate + CO2 (R00341, EC 4.1.1.49). Catalysed by phosphoenolpyruvate carboxykinase (ATP): I876_18850.

Modules complete in this genome:
  Citrate cycle, first carbon oxidation, oxaloacetate => 2-oxoglutarate (M00010)
  Citrate cycle, second carbon oxidation, 2-oxoglutarate => oxaloacetate (M00011)
  Gluconeogenesis, oxaloacetate => fructose-6P (M00003)
  Citrate cycle (TCA cycle, Krebs cycle) (M00009)
  Pyruvate oxidation, pyruvate => acetyl-CoA (M00307)
  Methylcitrate cycle (M00982)
